Lipopolysaccharide biosynthesis in Ruminococcaceae bacterium UBA5891 (metagenomic species pangenome msp_0904)
Subsystem of Gut microbiome atlas model msp_0904, a genome-scale metabolic model of Ruminococcaceae bacterium UBA5891 (metagenomic species pangenome msp_0904). It holds 3 reactions.
The model file names no subsystems; reactions are grouped by the subsystem or pathway that their identifiers have in BiGG, VMH, KEGG or MetaCyc, so a group may be only a fragment of its pathway.

- H2O + UDP-3-O-(beta-hydroxymyristoyl)-N-acetylglucosamine -> Acetate + UDP-3-O-(beta-hydroxymyristoyl)-D-glucosamine in the cytosol. UDP-3-O-acetylglucosamine deacetylase (EC 3.5.1.-), no gene assigned.
- UDP-2,3-bis(3-hydroxytetradecanoyl)glucosamine + Lipid X <-> UDP + Lipid A disaccharide in the cytosol. UDP-2,3-bis(3-hydroxytetradecanoyl)-beta-D-glucosamine:2,3-bis-(3- (EC 2.4.1.182), no gene assigned.
- Sedoheptulose7-phosphate <-> D-Glycero-D-manno-heptose7-phosphate in the cytosol. sedoheptulose 7-phosphate isomerase (EC 5.-.-.-), no gene assigned.